One subsystem of Lactobacillus reuteri strain 601l (Tjmoutinho/Lactobacillus), a genome-scale metabolic model of Limosilactobacillus reuteri: 3 reactions and 4 genes.
The model file names no subsystems; reactions are grouped by the subsystem or pathway that their identifiers have in BiGG, VMH, KEGG or MetaCyc, so a group may be only a fragment of its pathway.

reaction | equation | compartment | EC | gene rule | PMID
4-hydroxy-5-phenyltetrahydro-1,3-oxazin-2-one:NAD+ oxidoreductase | NAD + 4-Hydroxy-5-phenyltetrahydro-1,3-oxazin-2-one <=> NADH + H+ + 5-Phenyl-1,3-oxazinane-2,4-dione | cytosol | 1.1.1.1 | 1598_._321_._peg_._1477 or 1598_._321_._peg_._1665 or 1598_._321_._peg_._374 or 1598_._321_._peg_._422 | -
alcophosphamide:NAD+ oxidoreductase | NADH + H+ + Aldophosphamide <=> NAD + Alcophosphamide | cytosol | 1.1.1.1 | 1598_._321_._peg_._1477 or 1598_._321_._peg_._1665 or 1598_._321_._peg_._374 or 1598_._321_._peg_._422 | -
2-phenyl-1,3-propanediol monocarbamate:NAD+ oxidoreductase | NAD + 2-Phenyl-1,3-propanediol monocarbamate <=> NADH + H+ + 3-Carbamoyl-2-phenylpropionaldehyde | cytosol | 1.1.1.1 | 1598_._321_._peg_._1477 or 1598_._321_._peg_._1665 or 1598_._321_._peg_._374 or 1598_._321_._peg_._422 | -

Genes: 1598_._321_._peg_._1477, 1598_._321_._peg_._1665, 1598_._321_._peg_._374, 1598_._321_._peg_._422

Subsystem: Drug metabolism - cytochrome P450